Path2Models BMID000000142277: Novobiocin biosynthesis
Organism: Lactococcus lactis subsp. cremoris UC509.9
2 reactions and 2 genes.
The model assigns no subsystems; reactions are grouped by the KEGG pathway of their KEGG reaction, so a group may be only a fragment of its pathway. Arrows are two-way because the pipeline did not curate directions.

- 2-oxoglutarate + L-tyrosine zwitterion <=> 3-(4-hydroxyphenyl)pyruvate + L-glutamate in the intracellular. L-tyrosine:2-oxoglutarate aminotransferase (EC 2.6.1.1, 2.6.1.5, 2.6.1.57, 2.6.1.9), encoded by uc509_1213.
- prephenate + NAD(+) <=> NADH(2-) + CO(2) + 3-(4-hydroxyphenyl)pyruvate in the intracellular. Prephenate:NAD+ oxidoreductase(decarboxylating) (EC 1.3.1.12, 1.3.1.43, 1.3.1.52), encoded by uc509_1692.